# Biosynthesis of amino acids - Microtus oregoni (creeping vole)
KEGG pathway morg01230
Organism: Microtus oregoni (creeping vole) (Eukaryotes > Animals > Mammals > Rodents)
Derived from the reference map by orthology, which does not show that the pathway is active here.
Class: Pathway map

This map presents a modular architecture of the biosynthesis pathways of twenty amino acids, which may be viewed as consisting of the core part and its extensions. The core part is the KEGG module for conversion of three-carbon compounds from glyceraldehyde-3P to pyruvate, together with the pathways around serine and glycine. This KEGG module is the most conserved one in the KEGG MODULE database and is found in almost all the completely sequenced genomes. The extensions are the pathways containing the reaction modules RM001, RM033, RM032, and RM002 for biosynthesis of branched-chain amino acids (left) and basic amino acids (bottom), and the pathways for biosynthesis of histidine and aromatic amino acids (top right). It is interesting to note that the so-called essential amino acids that cannot be synthesized in human and other organisms generally appear in these extensions. Furthermore, the bottom extension of basic amino acids appears to be most divergent containing multiple pathways for lysine biosynthesis and multiple gene sets for arginine biosynthesis.

Glycolysis, core module involving three-carbon compounds (module M00002, complete in this genome):
(1) Glycerone phosphate <=> D-Glyceraldehyde 3-phosphate. D-Glyceraldehyde 3-phosphate <=> Glycerone phosphate (R01015, EC 5.3.1.1). Catalysed by triosephosphate isomerase (TIM): Tpi1 (121435598), 121465368.
(2) D-Glyceraldehyde 3-phosphate <=> 3-Phospho-D-glyceroyl phosphate. D-Glyceraldehyde 3-phosphate + Orthophosphate + NAD+ <=> 3-Phospho-D-glyceroyl phosphate + NADH + H+ (R01061, EC 1.2.1.12). Catalysed by glyceraldehyde 3-phosphate dehydrogenase (phosphorylating): 121433498, 121435437, 121436541, 121438826, 121441880, 121442884, 121444288, 121450091, 121453604, 121456778, 121457820, 121459033, 121461234, 121461881, 121462743, 121462854, 121464887, 121465063, 121465369.
(3) 3-Phospho-D-glyceroyl phosphate <=> 3-Phospho-D-glycerate. ATP + 3-Phospho-D-glycerate <=> ADP + 3-Phospho-D-glyceroyl phosphate (R01512, EC 2.7.2.3). Catalysed by phosphoglycerate kinase: 121432383, 121433685, 121438866, 121439297, 121444798, 121446218, Pgk2 (121451130), 121457769, 121458410.
(4) 3-Phospho-D-glycerate <=> 2-Phospho-D-glycerate. 2-Phospho-D-glycerate <=> 3-Phospho-D-glycerate (R01518, EC 5.4.2.11). Catalysed by 2,3-bisphosphoglycerate-dependent phosphoglycerate mutase: 121436902, 121446981, 121446982, 121446983, 121446985, 121446986, 121447498, Pgam1 (121454586), Pgam2 (121459621), 121462695, 121462779, 121462844, 121462845, 121462846, 121462847, 121462848, 121462849, 121462850.
(5) 2-Phospho-D-glycerate <=> Phosphoenolpyruvate. 2-Phospho-D-glycerate <=> Phosphoenolpyruvate + H2O (R00658, EC 4.2.1.11). Catalysed by enolase 1/2/3: 121435941, Eno2 (121438254), 121441803, 121445839, 121448134, 121448204, Eno3 (121456560); enolase 4: Eno4 (121454013).
(6) Phosphoenolpyruvate => Pyruvate. ATP + Pyruvate <=> ADP + Phosphoenolpyruvate (R00200, EC 2.7.1.40). Catalysed by pyruvate kinase: 121446439, Pkm (121466038); pyruvate kinase isozymes R/L: Pklr (121450778).

Urea cycle (module M00029, complete in this genome):
(1) Ammonia => Carbamoyl phosphate. 2 ATP + Ammonia + CO2 + H2O <=> 2 ADP + Orthophosphate + Carbamoyl phosphate (R00149, EC 6.3.4.16). Catalysed by carbamoyl-phosphate synthase (ammonia): Cps1 (121433434).
(2) Carbamoyl phosphate + L-Ornithine => L-Citrulline. Carbamoyl phosphate + L-Ornithine <=> Orthophosphate + L-Citrulline (R01398, EC 2.1.3.3). Catalysed by ornithine carbamoyltransferase: 121442570.
(3) L-Citrulline + L-Aspartate => N-(L-Arginino)succinate. ATP + L-Citrulline + L-Aspartate <=> AMP + Diphosphate + N-(L-Arginino)succinate (R01954, EC 6.3.4.5). Catalysed by argininosuccinate synthase: Ass1 (121463022).
(4) N-(L-Arginino)succinate => L-Arginine + Fumarate. N-(L-Arginino)succinate <=> Fumarate + L-Arginine (R01086, EC 4.3.2.1). Catalysed by argininosuccinate lyase: Asl (121446059).
(5) L-Arginine => L-Ornithine + Urea. L-Arginine + H2O <=> L-Ornithine + Urea (R00551, EC 3.5.3.1). Catalysed by arginase: Arg1 (121449459), Arg2 (121452225).

Pentose phosphate pathway, non-oxidative phase, fructose-6P => ribose-5P (module M00007, complete in this genome):
(1) D-Fructose 6-phosphate + D-Glyceraldehyde 3-phosphate <=> D-Erythrose 4-phosphate + D-Xylulose 5-phosphate (R01067, EC 2.2.1.1). Catalysed by transketolase: Tkt (121455053), Tktl2 (121463141).
(2) D-Erythrose 4-phosphate + D-Fructose 6-phosphate <=> Sedoheptulose 7-phosphate + D-Glyceraldehyde 3-phosphate. Sedoheptulose 7-phosphate + D-Glyceraldehyde 3-phosphate <=> D-Erythrose 4-phosphate + D-Fructose 6-phosphate (R08575, EC 2.2.1.2). Catalysed by transaldolase: Taldo1 (121457599).
(3) Sedoheptulose 7-phosphate + D-Glyceraldehyde 3-phosphate <=> D-Ribose 5-phosphate + D-Xylulose 5-phosphate (R01641, EC 2.2.1.1). Catalysed by transketolase: Tkt, Tktl2.
(4) D-Xylulose 5-phosphate <=> D-Ribulose 5-phosphate. D-Ribulose 5-phosphate <=> D-Xylulose 5-phosphate (R01529, EC 5.1.3.1). Catalysed by ribulose-phosphate 3-epimerase: Rpe (121433352).
(5) D-Ribulose 5-phosphate <=> D-Ribose 5-phosphate. D-Ribose 5-phosphate <=> D-Ribulose 5-phosphate (R01056, EC 5.3.1.6). Catalysed by ribose 5-phosphate isomerase A: Rpia (121438806).

Serine biosynthesis, glycerate-3P => serine (module M00020, complete in this genome):
(1) 3-Phospho-D-glycerate <=> 3-Phosphonooxypyruvate. 3-Phospho-D-glycerate + NAD+ <=> 3-Phosphonooxypyruvate + NADH + H+ (R01513, EC 1.1.1.95). Catalysed by D-3-phosphoglycerate dehydrogenase / 2-oxoglutarate reductase: Phgdh (121437934).
(2) 3-Phosphonooxypyruvate <=> O-Phospho-L-serine. O-Phospho-L-serine + 2-Oxoglutarate <=> 3-Phosphonooxypyruvate + L-Glutamate (R04173, EC 2.6.1.52). Catalysed by phosphoserine aminotransferase: 121434697, Psat1 (121453759).
(3) O-Phospho-L-serine => L-Serine. O-Phospho-L-serine + H2O <=> L-Serine + Orthophosphate (R00582, EC 3.1.3.3). Catalysed by phosphoserine phosphatase: Psph (121446248).

Citrate cycle, first carbon oxidation, oxaloacetate => 2-oxoglutarate (module M00010, complete in this genome):
(1) Oxaloacetate + Acetyl-CoA => Citrate. Citrate + CoA <=> Acetyl-CoA + H2O + Oxaloacetate (R00351, EC 2.3.3.1). Catalysed by citrate synthase: Cs (121456575).
(2) Citrate => Isocitrate. Citrate <=> cis-Aconitate + H2O (R01325, EC 4.2.1.3). Catalysed by aconitate hydratase: Aco1 (121458431), Aco2 (121461225). Then: Isocitrate <=> cis-Aconitate + H2O (R01900, EC 4.2.1.3). Catalysed by aconitate hydratase: Aco1, Aco2. Alternatively: Citrate <=> Isocitrate (R01324, EC 4.2.1.3). Catalysed by aconitate hydratase: Aco1, Aco2.
(3) Isocitrate => 2-Oxoglutarate. Isocitrate + NADP+ <=> Oxalosuccinate + NADPH + H+ (R01899, EC 1.1.1.42). Catalysed by isocitrate dehydrogenase: Idh1 (121433530), Idh2 (121450582). Then: Oxalosuccinate <=> 2-Oxoglutarate + CO2 (R00268, EC 1.1.1.42). Catalysed by isocitrate dehydrogenase: Idh1, Idh2. Alternatively: Isocitrate + NADP+ <=> 2-Oxoglutarate + CO2 + NADPH + H+ (R00267, EC 1.1.1.42). Catalysed by isocitrate dehydrogenase: Idh1, Idh2.

Proline biosynthesis, glutamate => proline (module M00015, complete in this genome):
(1) L-Glutamate => L-Glutamyl 5-phosphate. ATP + L-Glutamate <=> ADP + L-Glutamyl 5-phosphate (R00239, EC 2.7.2.11). Catalysed by delta-1-pyrroline-5-carboxylate synthetase: Aldh18a1 (121454581).
(2) L-Glutamyl 5-phosphate => L-Glutamate 5-semialdehyde. L-Glutamate 5-semialdehyde + Orthophosphate + NADP+ <=> L-Glutamyl 5-phosphate + NADPH + H+ (R03313, EC 1.2.1.41). Catalysed by delta-1-pyrroline-5-carboxylate synthetase: Aldh18a1.
(3) L-Glutamate 5-semialdehyde => (S)-1-Pyrroline-5-carboxylate. L-Glutamate 5-semialdehyde <=> (S)-1-Pyrroline-5-carboxylate + H2O (R03314). Non-enzymatic.
(4) (S)-1-Pyrroline-5-carboxylate => L-Proline. L-Proline + NADP+ <=> (S)-1-Pyrroline-5-carboxylate + NADPH + H+ (R01251, EC 1.5.1.2). Catalysed by pyrroline-5-carboxylate reductase: Pycr2 (121435862), 121444114, 121444629, Pycr3 (121461333).

Cysteine biosynthesis, homocysteine + serine => cysteine (module M00338, complete in this genome):
(1) L-Serine + L-Homocysteine => L-Cystathionine. L-Serine + L-Homocysteine <=> L-Cystathionine + H2O (R01290, EC 4.2.1.22). Catalysed by cystathionine beta-synthase: Cbs (121435457).
(2) L-Cystathionine => L-Cysteine. L-Cystathionine + H2O <=> L-Cysteine + Ammonia + 2-Oxobutanoate (R01001, EC 4.4.1.1). Catalysed by cystathionine gamma-lyase: Cth (121447222).

Further reactions:
  3-Methyl-2-oxobutanoic acid <=> L-Valine. L-Valine + 2-Oxoglutarate <=> 3-Methyl-2-oxobutanoic acid + L-Glutamate (R01214, EC 2.6.1.42). Catalysed by branched-chain amino acid aminotransferase: Bcat1 (121442606), Bcat2 (121451803).
  (S)-3-Methyl-2-oxopentanoic acid <=> L-Isoleucine. L-Isoleucine + 2-Oxoglutarate <=> (S)-3-Methyl-2-oxopentanoic acid + L-Glutamate (R02199, EC 2.6.1.42). Catalysed by branched-chain amino acid aminotransferase: Bcat1, Bcat2.
  L-Homocysteine => L-Methionine. 5-Methyltetrahydrofolate + L-Homocysteine <=> Tetrahydrofolate + L-Methionine (R00946, EC 2.1.1.13). Catalysed by 5-methyltetrahydrofolate--homocysteine methyltransferase: Mtr (121432629).
  L-Glutamate => N-Acetyl-L-glutamate. Acetyl-CoA + L-Glutamate <=> CoA + N-Acetyl-L-glutamate (R00259, EC 2.3.1.1). Catalysed by N-acetylglutamate synthase: Nags (121436268).
  L-Threonine => 2-Oxobutanoate. L-Threonine <=> 2-Oxobutanoate + Ammonia (R00996, EC 4.3.1.19). Catalysed by L-serine/L-threonine ammonia-lyase: Sdsl (121446250), Sds (121446623).
  L-Methionine => S-Adenosyl-L-methionine. Orthophosphate + Diphosphate + S-Adenosyl-L-methionine <=> ATP + L-Methionine + H2O (R00177, EC 2.5.1.6). Catalysed by S-adenosylmethionine synthetase: Mat2a (121434832), Mat1a (121454891), Mat2b (121464073).
  N-Acetylornithine => L-Ornithine. N-Acetylornithine + H2O <=> Acetate + L-Ornithine (R00669, EC 3.5.1.14). Catalysed by aminoacylase: Acy1 (121464220).
  D-Fructose 6-phosphate <=> D-Fructose 1,6-bisphosphate. ATP + D-Fructose 6-phosphate <=> ADP + D-Fructose 1,6-bisphosphate (R00756, EC 2.7.1.11). Catalysed by 6-phosphofructokinase 1: Pfkp (121432556), Pfkl (121435395), Pfkm (121441503).
  D-Fructose 1,6-bisphosphate <=> D-Glyceraldehyde 3-phosphate. D-Fructose 1,6-bisphosphate <=> Glycerone phosphate + D-Glyceraldehyde 3-phosphate (R01068, EC 4.1.2.13). Catalysed by fructose-bisphosphate aldolase, class I: 121432469, 121439036, 121441911, Aldob (121451968), Aldoc (121456493), Aldoa (121457960).
  Phenylpyruvate => L-Phenylalanine. L-Phenylalanine + 2-Oxoglutarate <=> Phenylpyruvate + L-Glutamate (R00694, EC 2.6.1.1). Catalysed by aspartate aminotransferase, cytoplasmic: Got1 (121454307), Got1l1 (121462423); aspartate aminotransferase, mitochondrial: 121435363, Got2 (121447421).
  3-(4-Hydroxyphenyl)pyruvate => L-Tyrosine. L-Tyrosine + 2-Oxoglutarate <=> 3-(4-Hydroxyphenyl)pyruvate + L-Glutamate (R00734, EC 2.6.1.1). Catalysed by aspartate aminotransferase, cytoplasmic: Got1, Got1l1; aspartate aminotransferase, mitochondrial: 121435363, Got2.
  D-Ribose 5-phosphate => 5-Phospho-alpha-D-ribose 1-diphosphate. ATP + D-Ribose 5-phosphate <=> AMP + 5-Phospho-alpha-D-ribose 1-diphosphate (R01049, EC 2.7.6.1). Catalysed by ribose-phosphate pyrophosphokinase: 121435573, 121436940, 121437144, Prps2 (121439509), 121444432, Prps1l1 (121452506), 121457302.
  Pyruvate => Oxaloacetate. ATP + Pyruvate + HCO3- <=> ADP + Orthophosphate + Oxaloacetate (R00344, EC 6.4.1.1). Catalysed by pyruvate carboxylase: Pc (121453856).
  L-Aspartate <=> Oxaloacetate. L-Aspartate + 2-Oxoglutarate <=> Oxaloacetate + L-Glutamate (R00355, EC 2.6.1.1). Catalysed by aspartate aminotransferase, cytoplasmic: Got1, Got1l1; aspartate aminotransferase, mitochondrial: 121435363, Got2.
  L-Aspartate => L-Asparagine. ATP + L-Aspartate + L-Glutamine + H2O <=> AMP + Diphosphate + L-Asparagine + L-Glutamate (R00578, EC 6.3.5.4). Catalysed by asparagine synthase (glutamine-hydrolysing): 121451764, Asns (121463498).
  L-Glutamate => L-Glutamine. ATP + L-Glutamate + Ammonia <=> ADP + Orthophosphate + L-Glutamine (R00253, EC 6.3.1.2). Catalysed by glutamine synthetase: Glul (121455041).
  L-Threonine <=> Glycine. L-Threonine <=> Glycine + Acetaldehyde (R00751, EC 4.1.2.48). Catalysed by threonine aldolase: 121436203.
  Glycine <=> L-Serine. 5,10-Methylenetetrahydrofolate + Glycine + H2O <=> Tetrahydrofolate + L-Serine (R00945, EC 2.1.2.1). Catalysed by glycine hydroxymethyltransferase: Shmt1 (121457168), Shmt2 (121462101).
  L-Serine => Pyruvate. L-Serine <=> Pyruvate + Ammonia (R00220, EC 4.3.1.17, 4.3.1.19). Catalysed by L-serine/L-threonine ammonia-lyase: Sdsl, Sds.
  2-Oxoglutarate <=> L-Glutamate. L-Alanine + 2-Oxoglutarate <=> Pyruvate + L-Glutamate (R00258, EC 2.6.1.2). Catalysed by alanine transaminase: Gpt2 (121447017), Gpt (121461149).
  (S)-1-Pyrroline-5-carboxylate => L-Proline. L-Proline + NAD+ <=> (S)-1-Pyrroline-5-carboxylate + NADH + H+ (R01248, EC 1.5.1.2). Catalysed by pyrroline-5-carboxylate reductase: Pycr2, 121444114, 121444629, Pycr3.
  L-Phenylalanine => L-Tyrosine. Tetrahydrobiopterin + L-Phenylalanine + Oxygen <=> Dihydrobiopterin + L-Tyrosine + H2O (R01795, EC 1.14.16.1). Catalysed by phenylalanine-4-hydroxylase: Pah (121460508).
  L-Leucine <=> 4-Methyl-2-oxopentanoate. L-Leucine + 2-Oxoglutarate <=> 4-Methyl-2-oxopentanoate + L-Glutamate (R01090, EC 2.6.1.42). Catalysed by branched-chain amino acid aminotransferase: Bcat1, Bcat2.

Modules complete in this genome:
  Serine biosynthesis, glycerate-3P => serine (M00020)
  Urea cycle (M00029)
  Cysteine biosynthesis, homocysteine + serine => cysteine (M00338)
  Citrate cycle, first carbon oxidation, oxaloacetate => 2-oxoglutarate (M00010)
  Glycolysis, core module involving three-carbon compounds (M00002)
  PRPP biosynthesis, ribose-5P => PRPP (M00005)
  Pentose phosphate pathway, non-oxidative phase, fructose-6P => ribose-5P (M00007)
  Proline biosynthesis, glutamate => proline (M00015)
  Arginine biosynthesis, ornithine => arginine (M00844)
